Riboflavin metabolism in an organism or community that the file does not name
Subsystem of SRR9275158.asm1 (Gibbons-Lab/2021_microbiome_course_data), a genome-scale metabolic model of an organism or community that the file does not name. It holds 3 reactions and 6 genes.
The model file names no subsystems; reactions are grouped by the subsystem or pathway that their identifiers have in BiGG, VMH, KEGG or MetaCyc, so a group may be only a fragment of its pathway.

1. Acid phosphatase (FMN), EC 3.1.3.102, 3.1.3.2
   FMN C17H19N4O9P + H2O → Phosphate + Riboflavin C17H20N4O6  (cytosol)
   Genes: k141_124_9 or k141_33_4 or k141_68_18 or k141_76_5

2. GTP cyclohydrolase II
   GTP + 3 H2O → 2 5 Diamino 6 hydroxy 4 5 phosphoribosylamino pyrimidine + Formate + 2 H+ + Diphosphate  (cytosol)
   Genes: k141_19_3

3. Diaminohydroxyphosphoribosylaminopyrimidine deaminase
   2 5 Diamino 6 hydroxy 4 5 phosphoribosylamino pyrimidine + H2O + H+ → 5-Amino-6-(5'-phosphoribosylamino)uracil + Ammonium  (cytosol)
   Genes: k141_131_32